2024_论文复原 (nk17111025-hub/ATCC23270-GEM): Alternate Carbon Metabolism
Organism: an organism or community that the file does not name
10 reactions and 8 genes.
The model file names no subsystems; reactions are grouped by the subsystem or pathway that their identifiers have in BiGG, VMH, KEGG or MetaCyc, so a group may be only a fragment of its pathway.

reaction | equation | compartment | EC | gene rule | PMID
A5PISO: Arabinose-5-phosphate isomerase | D-Ribulose_5-phosphate <-> D-Arabinose_5-phosphate | cytosol | 5.3.1.13 | AFE_3030 | -
AMALT1: Amylomaltase (maltotriose) | Maltotriose + beta-Maltose <-> beta-D-Glucose + Maltotetraose | cytosol | 2.4.1.25 | AFE_2840 | -
G3PD2: glycerol-3-phosphate dehydrogenase (NADP) | h + NADPH + Glycerone_phosphate -> NADP + sn-Glycerol_3-phosphate | cytosol | 1.1.1.94 | AFE_2126 | -
GLYK: glycerol kinase | ATP + Glycerol <-> h + ADP + sn-Glycerol_3-phosphate | cytosol | 2.7.1.30 | - | -
MAN6PI: mannose-6-phosphate isomerase | beta-D-Fructose_6-phosphate <-> D-Mannose_6-phosphate | cytosol | 5.3.1.8 | AFE_3293 | -
PMANM: phosphomannomutase | D-Mannose_6-phosphate <-> D-Mannose_1-phosphate | cytosol | 5.4.2.8 | AFE_0943 | -
MMCD: Methylmalonyl-CoA decarboxylase | h + Methylmalonyl-CoA -> CO2 + Propionyl-CoA | cytosol | 4.1.1.41, 4.1.1.9 | - | -
MMM: Methylmalonyl-CoA mutase | Methylmalonyl-CoA <-> Succinyl-CoA | cytosol | - | - | -
PGLYCP: Phosphoglycolate phosphatase | H2O + 2-Phosphoglycolate -> Orthophosphate + Glycolate | cytosol | 3.1.3.18 | AFE_1823 and AFE_3246 | -
PGMT: phosphoglucomutase | beta-D-Glucose_1-phosphate <-> beta-D-Glucose_6-phosphate | cytosol | 5.4.2.2, 5.4.2.5, 5.4.2.8 | AFE_2324 | -